Vibrionaceae_NWS_MAG_00017_testmultiplegenomes (TheMEMOLab/SalmonMicrobialGenomeAtlas_SMGA): Nicotinate and nicotinamide metabolism
Organism: an organism or community that the file does not name
17 reactions and 23 genes.
The model file names no subsystems; reactions are grouped by the subsystem or pathway that their identifiers have in BiGG, VMH, KEGG or MetaCyc, so a group may be only a fragment of its pathway.

1. NAD plus phosphohydrolase (R_rxn00076), EC 3.6.1.22, 3.6.1.9
   H2O + NAD+ => 2 H+ + AMP + NMN  (cytosol)
   Genes: Vibrionaceae_NWS_MAG_00017__testmultiplegenomes.RAST.CDS.1298

2. ATP nicotinamide nucleotide adenylyltransferase (R_rxn00105), EC 2.7.7.1, 2.7.7.18
   ATP + NMN => Diphosphate + NAD+  (cytosol)
   Genes: Vibrionaceae_NWS_MAG_00017__testmultiplegenomes.RAST.CDS.1927 or Vibrionaceae_NWS_MAG_00017__testmultiplegenomes.RAST.CDS.1926

3. Nicotinamide D ribonucleotide amidohydrolase (R_rxn01669), EC 3.5.1.42
   H2O + NMN <=> Ammonium + Nicotinate D-ribonucleotide  (cytosol)
   Genes: Vibrionaceae_NWS_MAG_00017__testmultiplegenomes.RAST.CDS.3165

4. Nicotinate D ribonucleotide diphosphate phosphoribosyltransferase (R_rxn01265), EC 2.4.2.11
   Diphosphate + Nicotinate D-ribonucleotide <=> 5-Phospho-alpha-D-ribose 1-diphosphate + Nicotinate  (cytosol)
   Genes: Vibrionaceae_NWS_MAG_00017__testmultiplegenomes.RAST.CDS.670

5. Nicotinate D ribonucleoside orthophosphate ribosyltransferase (R_rxn01647), EC 2.4.2.1
   Phosphate + Nicotinate D-ribonucleoside <=> H+ + Nicotinate + Alpha-D-Ribose 1-phosphate  (cytosol)
   Genes: Vibrionaceae_NWS_MAG_00017__testmultiplegenomes.RAST.CDS.634 or Vibrionaceae_NWS_MAG_00017__testmultiplegenomes.RAST.CDS.2478 or Vibrionaceae_NWS_MAG_00017__testmultiplegenomes.RAST.CDS.415

6. nicotinic acid mononucleotide pyrophosphorylase (R_rxn08981), EC 2.4.2.11, 6.3.4.21
   ATP + H2O + 5-Phospho-alpha-D-ribose 1-diphosphate + Nicotinate => H+ + ADP + Phosphate + Diphosphate + Nicotinate D-ribonucleotide  (cytosol)
   Genes: Vibrionaceae_NWS_MAG_00017__testmultiplegenomes.RAST.CDS.670

7. ATP nicotinamide nucleotide adenylyltransferase (R_rxn02155), EC 2.7.7.1, 2.7.7.18
   ATP + Nicotinate D-ribonucleotide <=> Diphosphate + Deamino-NAD+  (cytosol)
   Genes: Vibrionaceae_NWS_MAG_00017__testmultiplegenomes.RAST.CDS.1926 or Vibrionaceae_NWS_MAG_00017__testmultiplegenomes.RAST.CDS.1927

8. deamido NAD plus ammonia ligase AMP forming (R_rxn00138), EC 6.3.1.5, 6.3.5.1
   ATP + Ammonium + Deamino-NAD+ => 2 H+ + Diphosphate + AMP + NAD+  (cytosol)
   Genes: Vibrionaceae_NWS_MAG_00017__testmultiplegenomes.RAST.CDS.1928

9. Nicotinate D ribonucleotide phosphohydrolase (R_rxn02400), EC 3.1.3.5
   H2O + Nicotinate D-ribonucleotide => Phosphate + Nicotinate D-ribonucleoside  (cytosol)
   Genes: Vibrionaceae_NWS_MAG_00017__testmultiplegenomes.RAST.CDS.1731 or Vibrionaceae_NWS_MAG_00017__testmultiplegenomes.RAST.CDS.244 or (Vibrionaceae_NWS_MAG_00017__testmultiplegenomes.RAST.CDS.2879 or Vibrionaceae_NWS_MAG_00017__testmultiplegenomes.RAST.CDS.2032 or Vibrionaceae_NWS_MAG_00017__testmultiplegenomes.RAST.CDS.1731)

10. N Ribosylnicotinamide orthophosphate ribosyltransferase (R_rxn01646), EC 2.4.2.1
   Phosphate + N Ribosylnicotinamide <=> H+ + Nicotinamide + Alpha-D-Ribose 1-phosphate  (cytosol)
   Genes: Vibrionaceae_NWS_MAG_00017__testmultiplegenomes.RAST.CDS.2478 or Vibrionaceae_NWS_MAG_00017__testmultiplegenomes.RAST.CDS.415 or Vibrionaceae_NWS_MAG_00017__testmultiplegenomes.RAST.CDS.634

11. Nicotinamide amidohydrolase (R_rxn00938), EC 3.5.1.19, 3.5.1.4
   H2O + Nicotinamide => Ammonium + Nicotinate  (cytosol)
   Genes: Vibrionaceae_NWS_MAG_00017__testmultiplegenomes.RAST.CDS.2299

12. Nicotinate nucleotide pyrophosphate phosphoribosyltransferase carboxylating (R_rxn02402), EC 2.4.2.19
   H+ + 5-Phospho-alpha-D-ribose 1-diphosphate + Quinolinate => Diphosphate + CO2 + Nicotinate D-ribonucleotide  (cytosol)
   Genes: Vibrionaceae_NWS_MAG_00017__testmultiplegenomes.RAST.CDS.3007

13. Nicotinamide ribonucleotide phosphohydrolase (R_rxn01670), EC 3.1.3.5
   H2O + NMN => Phosphate + N Ribosylnicotinamide  (cytosol)
   Genes: Vibrionaceae_NWS_MAG_00017__testmultiplegenomes.RAST.CDS.1697 or Vibrionaceae_NWS_MAG_00017__testmultiplegenomes.RAST.CDS.244 or Vibrionaceae_NWS_MAG_00017__testmultiplegenomes.RAST.CDS.1731

14. ATP NAD plus 2 phosphotransferase (R_rxn00077), EC 2.7.1.23
   ATP + NAD+ <=> H+ + ADP + NADP+  (cytosol)
   Genes: Vibrionaceae_NWS_MAG_00017__testmultiplegenomes.RAST.CDS.2042

15. NADPH NAD plus oxidoreductase (R_rxn00083), EC 1.6.1.1, 1.6.1.2, 1.6.1.3
   NAD+ + NADPH => NADH + NADP+  (cytosol)
   Genes: Vibrionaceae_NWS_MAG_00017__testmultiplegenomes.RAST.CDS.201 or Vibrionaceae_NWS_MAG_00017__testmultiplegenomes.RAST.CDS.201 or (Vibrionaceae_NWS_MAG_00017__testmultiplegenomes.RAST.CDS.212 or Vibrionaceae_NWS_MAG_00017__testmultiplegenomes.RAST.CDS.200)

16. L aspartate oxygen oxidoreductase (R_rxn00338), EC 1.4.3.16
   O2 + L-Aspartate => H+ + Hydrogen peroxide + Iminoaspartate  (cytosol)
   Genes: Vibrionaceae_NWS_MAG_00017__testmultiplegenomes.RAST.CDS.1888

17. glycerone phosphate iminosuccinate alkyltransferase cyclizing (R_rxn02988), EC 2.5.1.72
   Iminoaspartate + Dihydroxyacetone phosphate => 2 H2O + Phosphate + Quinolinate  (cytosol)
   Genes: Vibrionaceae_NWS_MAG_00017__testmultiplegenomes.RAST.CDS.470 or Vibrionaceae_NWS_MAG_00017__testmultiplegenomes.RAST.CDS.159